One subsystem of Variovorax_paradoxus_EPS_SEED_model (yw595/SEED), a genome-scale metabolic model of Variovorax paradoxus EPS: 13 reactions and 8 genes.
The model file names no subsystems; reactions are grouped by the subsystem or pathway that their identifiers have in BiGG, VMH, KEGG or MetaCyc, so a group may be only a fragment of its pathway.

reaction | equation | compartment | EC | gene rule | PMID
1-hydroxy-2-methyl-2-(E)-butenyl 4-diphosphate reductase (ipdp) | NADH + H+ + 1-Hydroxy-2-methyl-2-butenyl 4-diphosphate → H2O + NAD + Isopentenyldiphosphate | cytosol | 1.17.1.2 | peg.4746 | -
trans,trans-Farnesyl-diphosphate:isopentenyl-diphosphate | Isopentenyldiphosphate + Farnesyldiphosphate → PPi + Geranylgeranyl diphosphate | cytosol | 2.5.1.29 | (peg.1767) or (peg.1767) | -
Geranyl-diphosphate:isopentenyl-diphosphate geranyltrans-transferase | Isopentenyldiphosphate + Geranyldiphosphate → PPi + Farnesyldiphosphate | cytosol | 2.5.1.10 | peg.1767 | -
di-trans,poly-cis-Decaprenyl-diphosphate:isopentenyl-diphosphate | 7 Isopentenyldiphosphate + trans,trans,cis-Geranylgeranyl diphosphate → 7 PPi + Bactoprenyl diphosphate | cytosol | 2.5.1.31 | peg.3367 | -
Dimethylallyl-diphosphate:isopentenyl-diphosphate | Isopentenyldiphosphate + DMAPP → PPi + Geranyldiphosphate | cytosol | 2.5.1.10 | peg.1767 | -
(R)-Mevalonate:NADP+ oxidoreductase (CoA acylating) | 2 NADPH + 2 H+ + HMG-CoA → 2 NADP + CoA + Mevalonic acid | cytosol | 1.1.1.34 | peg.83 | -
1-hydroxy-2-methyl-2-(E)-butenyl 4-diphosphate reductase (dmpp) | NADH + H+ + 1-Hydroxy-2-methyl-2-butenyl 4-diphosphate → H2O + NAD + DMAPP | cytosol | 1.17.1.2 | peg.4746 | -
isopentenyl-diphosphate:NAD(P)+ oxidoreductase | NADPH + H+ + 1-Hydroxy-2-methyl-2-butenyl 4-diphosphate → H2O + NADP + Isopentenyldiphosphate | cytosol | 1.17.1.2 | peg.4746 | -
dimethyallyl diphosphate:NADP+ oxidoreductase | NADPH + H+ + 1-Hydroxy-2-methyl-2-butenyl 4-diphosphate → H2O + NADP + DMAPP | cytosol | 1.17.1.2 | peg.4746 | -
1-Deoxy-D-xylulose-5-phosphate isomeroreductase | NADP + 2-C-methyl-D-erythritol4-phosphate ⇌ NADPH + H+ + 1-deoxy-D-xylulose5-phosphate | cytosol | 1.1.1.267 | peg.3365 | -
CTP: 2-C-Methyl-D-erythritol 4-phosphate cytidylyltransferase | CTP + 2-C-methyl-D-erythritol4-phosphate ⇌ PPi + 4--cytidine5-diphospho-2-C-methyl-D-erythritol | cytosol | 2.7.7.60 | peg.3389 | -
ATP: 4-(Cytidine 5'-diphospho)-2-C-methyl-D-erythritol | ATP + 4--cytidine5-diphospho-2-C-methyl-D-erythritol ⇌ ADP + 2-phospho-4--cytidine5-diphospho-2-C-methyl-D-erythritol | cytosol | 2.7.1.148 | peg.5060 | -
2-Phospho-4-(cytidine 5'-diphospho)-2-C-methyl-D-erythritol | 2-phospho-4--cytidine5-diphospho-2-C-methyl-D-erythritol ⇌ CMP + 2-C-methyl-D-erythritol2-4-cyclodiphosphate | cytosol | 4.6.1.12 | peg.3388 | -

Genes: peg.3388, peg.4746, peg.1767, peg.83, peg.5060, peg.3367, peg.3365, peg.3389

Subsystem: Terpenoid backbone biosynthesis